AGORA2 Escherichia coli FRIK1985: Beta-alanine metabolism
Organism: Escherichia coli FRIK1985
8 reactions and 18 genes.

- 4-Aminobutanal + Water + Nicotinamide adenine dinucleotide → 4-Aminobutanoate + 2 proton + Nicotinamide adenine dinucleotide - reduced in the cytosol. Aminobutyraldehyde Dehydrogenase (EC 1.2.1.-, 1.2.1.19, 1.2.1.3), encoded by (WP_000153502.1 or WP_000048659.1 or WP_000115947.1 or WP_001075665.1 or WP_001301920.1) or ECFRIK1985_RS11895 or (ECFRIK1985_RS24275 or WP_000799956.1) or ECFRIK1985_RS11760.
- 4-Aminobutanal + Water + Nicotinamide adenine dinucleotide phosphate ⇌ 4-Aminobutanoate + 2 proton + Nicotinamide adenine dinucleotide phosphate - reduced in the cytosol. 4-Aminobutyraldehyde:nad[c]+ oxidoreductase (EC 1.2.1.3), encoded by WP_000048659.1 or WP_000153502.1 or WP_001301920.1 or WP_000115947.1 or WP_001075665.1.
- L-aspartate + proton → beta-alanine + Carbon dioxide in the cytosol. Aspartate 1-Decarboxylase (EC 4.1.1.11, 4.1.1.15), encoded by 1005476.3.304.peg.
- Anserine + Water ⇌ 3-Methylhistidine + beta-alanine in the cytosol. beta-Alanyl-N(pai)-methyl-L-histidine hydrolase, encoded by WP_000444585.1.
- beta-Alanopine + Water + Nicotinamide adenine dinucleotide ⇌ beta-alanine + proton + Nicotinamide adenine dinucleotide - reduced + Pyruvate in the cytosol. N-(D-1-carboxyethyl)-beta-alanine:NAD+ oxidoreductase(beta-alanine-forming), encoded by ECFRIK1985_RS01405 or WP_000624372.1.
- Water + N-Acetyl-beta-alanine ⇌ Acetate + beta-alanine in the cytosol. N-Acetyl-beta-alanine amidohydrolase, encoded by WP_001301829.1 or ECFRIK1985_RS04970 or WP_000271153.1.
- beta-Alanyl-CoA ⇌ proton + Ammonium + acryloyl-CoA(4-) in the cytosol. beta-Alanyl-CoA cmmonia-lyase, encoded by ECFRIK1985_RS27600 or WP_001230094.1.
- beta-Aminopropion aldehyde + Water + Nicotinamide adenine dinucleotide → beta-alanine + 2 proton + Nicotinamide adenine dinucleotide - reduced in the cytosol. Beta-Aminopropion Aldehyde:NAD+ Oxidoreductase, encoded by (WP_000153502.1 or WP_000048659.1 or WP_000115947.1 or WP_001075665.1 or WP_001301920.1) or ECFRIK1985_RS11760.